Biosynthesis of cofactors - Aquirhabdus parva
KEGG pathway mbah01240
Organism: Aquirhabdus parva (Prokaryotes > Bacteria > other Gammaproteobacteria > Aquirhabdus)
Derived from the reference map by orthology, which does not show that the pathway is active here.
Class: Pathway map

[Heme biosynthesis, plants and bacteria, glutamate => heme (module M00121, complete in this genome)]
(1) L-Glutamate => L-Glutamyl-tRNA(Glu). tRNA(Glu) + L-Glutamate + ATP <=> L-Glutamyl-tRNA(Glu) + Diphosphate + AMP (R05578, EC 6.1.1.17). Catalysed by glutamyl-tRNA synthetase: HYN46_16085.
(2) L-Glutamyl-tRNA(Glu) => (S)-4-Amino-5-oxopentanoate. L-Glutamyl-tRNA(Glu) + NADPH + H+ <=> (S)-4-Amino-5-oxopentanoate + tRNA(Glu) + NADP+ (R04109, EC 1.2.1.70). Catalysed by glutamyl-tRNA reductase: HYN46_05320.
(3) (S)-4-Amino-5-oxopentanoate => 5-Aminolevulinate. 5-Aminolevulinate <=> (S)-4-Amino-5-oxopentanoate (R02272, EC 5.4.3.8). Catalysed by glutamate-1-semialdehyde 2,1-aminomutase: hemL (HYN46_06320).
(4) 5-Aminolevulinate => Porphobilinogen. 2 5-Aminolevulinate <=> Porphobilinogen + 2 H2O (R00036, EC 4.2.1.24). Catalysed by porphobilinogen synthase: HYN46_02840.
(5) Porphobilinogen => Hydroxymethylbilane. 4 Porphobilinogen + H2O <=> Hydroxymethylbilane + 4 Ammonia (R00084, EC 2.5.1.61). Catalysed by hydroxymethylbilane synthase: HYN46_01750.
(6) Hydroxymethylbilane => Uroporphyrinogen III. Hydroxymethylbilane <=> Uroporphyrinogen III + H2O (R03165, EC 4.2.1.75). Catalysed by uroporphyrinogen-III synthase: HYN46_01755.
(7) Uroporphyrinogen III => Coproporphyrinogen III. Uroporphyrinogen III <=> Coproporphyrinogen III + 4 CO2 (R03197, EC 4.1.1.37). Catalysed by uroporphyrinogen decarboxylase: HYN46_06640.
(8) Coproporphyrinogen III => Protoporphyrinogen IX. Coproporphyrinogen III + Oxygen <=> Protoporphyrinogen IX + 2 CO2 + 2 H2O (R03220, EC 1.3.3.3). Catalysed by coproporphyrinogen III oxidase: HYN46_12615.
(9) Protoporphyrinogen IX => Protoporphyrin. Protoporphyrinogen IX + 3 Acceptor <=> Protoporphyrin + 3 Reduced acceptor (R12605, EC 1.3.99.-). Catalysed by protoporphyrinogen IX oxidase: hemJ (HYN46_08260).
(10) Protoporphyrin => Heme. Protoporphyrin + Fe2+ <=> Heme + 2 H+ (R00310, EC 4.98.1.1). Catalysed by protoporphyrin/coproporphyrin ferrochelatase: HYN46_12170.

[Siroheme biosynthesis, glutamyl-tRNA => siroheme (module M00846, complete in this genome)]
(1) L-Glutamyl-tRNA(Glu) => (S)-4-Amino-5-oxopentanoate. Reaction R04109 (HYN46_05320), as in step 2 of module M00121.
(2) (S)-4-Amino-5-oxopentanoate => 5-Aminolevulinate. Reaction R02272 (hemL), as in step 3 of module M00121.
(3) 5-Aminolevulinate => Porphobilinogen. Reaction R00036 (HYN46_02840), as in step 4 of module M00121.
(4) Porphobilinogen => Hydroxymethylbilane. Reaction R00084 (HYN46_01750), as in step 5 of module M00121.
(5) Hydroxymethylbilane => Uroporphyrinogen III. Reaction R03165 (HYN46_01755), as in step 6 of module M00121.
(6) Uroporphyrinogen III => Precorrin 2. 2 S-Adenosyl-L-methionine + Uroporphyrinogen III <=> 2 S-Adenosyl-L-homocysteine + Precorrin 2 (R03194, EC 2.1.1.107). Catalysed by uroporphyrin-III C-methyltransferase / precorrin-2 dehydrogenase / sirohydrochlorin ferrochelatase: cobA (HYN46_02220).
(7) Precorrin 2 => Sirohydrochlorin. Precorrin 2 + NAD+ <=> Sirohydrochlorin + NADH + H+ (R03947, EC 1.3.1.76). Catalysed by uroporphyrin-III C-methyltransferase / precorrin-2 dehydrogenase / sirohydrochlorin ferrochelatase: cobA.
(8) Sirohydrochlorin => Siroheme. Siroheme + 2 H+ <=> Fe2+ + Sirohydrochlorin (R02864, EC 4.99.1.4). Catalysed by uroporphyrin-III C-methyltransferase / precorrin-2 dehydrogenase / sirohydrochlorin ferrochelatase: cobA.

[Tetrahydrofolate biosynthesis, GTP => THF (module M00126, complete in this genome)]
(1) GTP => Formamidopyrimidine nucleoside triphosphate. GTP + H2O <=> Formamidopyrimidine nucleoside triphosphate (R00428, EC 3.5.4.16). Catalysed by GTP cyclohydrolase IA: folE (HYN46_05670).
(2) Formamidopyrimidine nucleoside triphosphate => 2,5-Diaminopyrimidine nucleoside triphosphate. Formamidopyrimidine nucleoside triphosphate + H2O <=> 2,5-Diaminopyrimidine nucleoside triphosphate + Formate (R05046, EC 3.5.4.16). Catalysed by GTP cyclohydrolase IA: folE.
(3) 2,5-Diaminopyrimidine nucleoside triphosphate <=> 2,5-Diamino-6-(5'-triphosphoryl-3',4'-trihydroxy-2'-oxopentyl)-amino-4-oxopyrimidine (R05048, EC 3.5.4.16). Catalysed by GTP cyclohydrolase IA: folE.
(4) 2,5-Diamino-6-(5'-triphosphoryl-3',4'-trihydroxy-2'-oxopentyl)-amino-4-oxopyrimidine => 7,8-Dihydroneopterin 3'-triphosphate. 7,8-Dihydroneopterin 3'-triphosphate + H2O <=> 2,5-Diamino-6-(5'-triphosphoryl-3',4'-trihydroxy-2'-oxopentyl)-amino-4-oxopyrimidine (R04639, EC 3.5.4.16). Catalysed by GTP cyclohydrolase IA: folE.
(5) 7,8-Dihydroneopterin 3'-triphosphate => Dihydroneopterin phosphate. Reaction R04638. No gene is listed for this step.
(6) Dihydroneopterin phosphate => 7,8-Dihydroneopterin. Reaction R04621. No gene is listed for this step.
  Alternative to steps 5-6: 7,8-Dihydroneopterin 3'-triphosphate => 7,8-Dihydroneopterin. 7,8-Dihydroneopterin 3'-triphosphate + 3 H2O <=> 7,8-Dihydroneopterin + 3 Orthophosphate (R04620, EC 3.1.3.1). Catalysed by alkaline phosphatase D: HYN46_11105.
(7) 7,8-Dihydroneopterin => 6-(Hydroxymethyl)-7,8-dihydropterin. 7,8-Dihydroneopterin <=> Glycolaldehyde + 6-(Hydroxymethyl)-7,8-dihydropterin (R03504, EC 4.1.2.25). Catalysed by 7,8-dihydroneopterin aldolase/epimerase/oxygenase: folB (HYN46_07560).
(8) 6-(Hydroxymethyl)-7,8-dihydropterin => 6-Hydroxymethyl-7,8-dihydropterin diphosphate. ATP + 6-(Hydroxymethyl)-7,8-dihydropterin <=> AMP + 6-Hydroxymethyl-7,8-dihydropterin diphosphate (R03503, EC 2.7.6.3). Catalysed by 2-amino-4-hydroxy-6-hydroxymethyldihydropteridine diphosphokinase: HYN46_07555, folK (HYN46_12070).
(9) From the product of step 7: 6-(Hydroxymethyl)-7,8-dihydropterin => Dihydropteroate. 6-(Hydroxymethyl)-7,8-dihydropterin + 4-Aminobenzoate <=> Dihydropteroate + H2O (R03066, EC 2.5.1.15). Catalysed by dihydropteroate synthase: folP (HYN46_15960).
(10) From the product of step 8: 6-Hydroxymethyl-7,8-dihydropterin diphosphate => Dihydropteroate. 6-Hydroxymethyl-7,8-dihydropterin diphosphate + 4-Aminobenzoate <=> Diphosphate + Dihydropteroate (R03067, EC 2.5.1.15). Catalysed by dihydropteroate synthase: folP.
(11) Dihydropteroate => Dihydrofolate. ATP + Dihydropteroate + L-Glutamate <=> ADP + Orthophosphate + Dihydrofolate (R02237, EC 6.3.2.12, 6.3.2.17). Catalysed by dihydrofolate synthase / folylpolyglutamate synthase: HYN46_03775.
(12) Dihydrofolate <=> Tetrahydrofolate. Tetrahydrofolate + NAD+ <=> Dihydrofolate + NADH + H+ (R00936, EC 1.5.1.3). Catalysed by dihydrofolate reductase: HYN46_00665. Alternatively: Tetrahydrofolate + NADP+ <=> Dihydrofolate + NADPH + H+ (R00939, EC 1.5.1.3). Catalysed by dihydrofolate reductase: HYN46_00665.

[Pyrimidine ribonucleotide biosynthesis, UMP => UDP/UTP,CDP/CTP (module M00052, complete in this genome)]
(1) UMP <=> UDP. ATP + UMP <=> ADP + UDP (R00158, EC 2.7.4.22). Catalysed by uridylate kinase: HYN46_08895.
(2) UDP <=> UTP. ATP + UDP <=> ADP + UTP (R00156, EC 2.7.4.6). Catalysed by nucleoside-diphosphate kinase: HYN46_09375.
(3) UTP => CTP. ATP + UTP + Ammonia <=> ADP + Orthophosphate + CTP (R00571, EC 6.3.4.2). Catalysed by CTP synthase: HYN46_04530. Alternatively: ATP + UTP + L-Glutamine + H2O <=> ADP + Orthophosphate + CTP + L-Glutamate (R00573, EC 6.3.4.2). Catalysed by CTP synthase: HYN46_04530.
(4) CTP <=> CDP. ATP + CDP <=> ADP + CTP (R00570, EC 2.7.4.6). Catalysed by nucleoside-diphosphate kinase: HYN46_09375.

[NAD biosynthesis, aspartate => quinolinate => NAD (module M00115, complete in this genome)]
(1) L-Aspartate => Iminoaspartate. L-Aspartate + Oxygen <=> Iminoaspartate + Hydrogen peroxide (R00481, EC 1.4.3.16). Catalysed by L-aspartate oxidase: HYN46_08215.
(2) Iminoaspartate => Quinolinate. Quinolinate + 2 H2O + Orthophosphate <=> Iminoaspartate + Glycerone phosphate (R04292, EC 2.5.1.72). Catalysed by quinolinate synthase: HYN46_05725.
(3) Quinolinate => Nicotinate D-ribonucleotide. Nicotinate D-ribonucleotide + Diphosphate + CO2 <=> Quinolinate + 5-Phospho-alpha-D-ribose 1-diphosphate (R03348, EC 2.4.2.19). Catalysed by nicotinate-nucleotide pyrophosphorylase (carboxylating): HYN46_13045.
(4) Nicotinate D-ribonucleotide => Deamino-NAD+. ATP + Nicotinate D-ribonucleotide <=> Diphosphate + Deamino-NAD+ (R03005, EC 2.7.7.18). Catalysed by nicotinate-nucleotide adenylyltransferase: nadD (HYN46_09985).
(5) Deamino-NAD+ => NAD+. ATP + Deamino-NAD+ + L-Glutamine + H2O <=> AMP + Diphosphate + NAD+ + L-Glutamate (R00257, EC 6.3.5.1). Catalysed by NAD+ synthase (glutamine-hydrolysing): HYN46_04290.

[Pantothenate biosynthesis, valine/L-aspartate => pantothenate (module M00119, complete in this genome)]
(1) L-Valine <=> 3-Methyl-2-oxobutanoic acid. L-Valine + 2-Oxoglutarate <=> 3-Methyl-2-oxobutanoic acid + L-Glutamate (R01214, EC 2.6.1.42). Catalysed by branched-chain amino acid aminotransferase: HYN46_09790.
(2) 3-Methyl-2-oxobutanoic acid => 2-Dehydropantoate. 5,10-Methylenetetrahydrofolate + 3-Methyl-2-oxobutanoic acid + H2O <=> Tetrahydrofolate + 2-Dehydropantoate (R01226, EC 2.1.2.11). Catalysed by 3-methyl-2-oxobutanoate hydroxymethyltransferase: panB (HYN46_12075).
(3) 2-Dehydropantoate => (R)-Pantoate. (R)-Pantoate + NADP+ <=> 2-Dehydropantoate + NADPH + H+ (R02472, EC 1.1.1.169). Catalysed by 2-dehydropantoate 2-reductase: HYN46_15335.
(4) New starting compound: L-Aspartate => beta-Alanine. L-Aspartate <=> beta-Alanine + CO2 (R00489, EC 4.1.1.11). Catalysed by aspartate 1-decarboxylase: HYN46_05275.
(5) (R)-Pantoate + beta-Alanine => Pantothenate. ATP + (R)-Pantoate + beta-Alanine <=> AMP + Diphosphate + Pantothenate (R02473, EC 6.3.2.1). Catalysed by pantoate--beta-alanine ligase: HYN46_12080.

[Coenzyme A biosynthesis, pantothenate => CoA (module M00120, complete in this genome)]
(1) Pantothenate => D-4'-Phosphopantothenate. ATP + Pantothenate <=> ADP + D-4'-Phosphopantothenate (R03018, EC 2.7.1.33). Catalysed by type III pantothenate kinase: HYN46_03825.
(2) D-4'-Phosphopantothenate => (R)-4'-Phosphopantothenoyl-L-cysteine. CTP + D-4'-Phosphopantothenate + L-Cysteine <=> CMP + Diphosphate + (R)-4'-Phosphopantothenoyl-L-cysteine (R04231, EC 6.3.2.5). Catalysed by phosphopantothenoylcysteine decarboxylase / phosphopantothenate---cysteine ligase: coaBC (HYN46_03350).
(3) (R)-4'-Phosphopantothenoyl-L-cysteine => Pantetheine 4'-phosphate. (R)-4'-Phosphopantothenoyl-L-cysteine <=> Pantetheine 4'-phosphate + CO2 (R03269, EC 4.1.1.36). Catalysed by phosphopantothenoylcysteine decarboxylase / phosphopantothenate---cysteine ligase: coaBC.
(4) Pantetheine 4'-phosphate => Dephospho-CoA. ATP + Pantetheine 4'-phosphate <=> Diphosphate + Dephospho-CoA (R03035, EC 2.7.7.3). Catalysed by pantetheine-phosphate adenylyltransferase: HYN46_04220.
(5) Dephospho-CoA => CoA. ATP + Dephospho-CoA <=> ADP + CoA (R00130, EC 2.7.1.24). Catalysed by dephospho-CoA kinase: HYN46_16775.

[Biotin biosynthesis, pimeloyl-ACP/CoA => biotin (module M00123, complete in this genome)]
(1) Pimeloyl-[acyl-carrier protein] => 8-Amino-7-oxononanoate. Pimeloyl-[acyl-carrier protein] + L-Alanine <=> 8-Amino-7-oxononanoate + Acyl-carrier protein + CO2 (R10124, EC 2.3.1.47). Catalysed by 8-amino-7-oxononanoate synthase: HYN46_11695.
(2) New starting compound: Pimeloyl-CoA => 8-Amino-7-oxononanoate. Pimeloyl-CoA + L-Alanine <=> 8-Amino-7-oxononanoate + CoA + CO2 (R03210, EC 2.3.1.47). Catalysed by 8-amino-7-oxononanoate synthase: HYN46_11695.
(3) 8-Amino-7-oxononanoate => 7,8-Diaminononanoate. S-Adenosyl-L-methionine + 8-Amino-7-oxononanoate <=> S-Adenosyl-4-methylthio-2-oxobutanoate + 7,8-Diaminononanoate (R03231, EC 2.6.1.62). Catalysed by adenosylmethionine---8-amino-7-oxononanoate aminotransferase: bioA (HYN46_09265).
(4) 7,8-Diaminononanoate => Dethiobiotin. ATP + 7,8-Diaminononanoate + CO2 <=> ADP + Orthophosphate + Dethiobiotin (R03182, EC 6.3.3.3). Catalysed by dethiobiotin synthetase: bioD (HYN46_01540).
(5) Dethiobiotin => Biotin. Dethiobiotin + Sulfur donor + 2 S-Adenosyl-L-methionine + 2 e- + 2 H+ <=> Biotin + 2 L-Methionine + 2 5'-Deoxyadenosine (R01078, EC 2.8.1.6). Catalysed by biotin synthase: bioB (HYN46_11700).

[Molybdenum cofactor biosynthesis, GTP => molybdenum cofactor (module M00880, complete in this genome)]
(1) GTP => (8S)-3',8-Cyclo-7,8-dihydroguanosine 5'-triphosphate. GTP + S-Adenosyl-L-methionine + Reduced acceptor <=> (8S)-3',8-Cyclo-7,8-dihydroguanosine 5'-triphosphate + 5'-Deoxyadenosine + L-Methionine + Acceptor (R09394, EC 4.1.99.22). Catalysed by GTP 3',8-cyclase: moaA (HYN46_00245), moaA (HYN46_12060).
(2) (8S)-3',8-Cyclo-7,8-dihydroguanosine 5'-triphosphate => Precursor Z. (8S)-3',8-Cyclo-7,8-dihydroguanosine 5'-triphosphate + H2O <=> Precursor Z + Diphosphate (R11372, EC 4.6.1.17). Catalysed by cyclic pyranopterin monophosphate synthase: moaC (HYN46_05245).
(3) Precursor Z => Molybdopterin. Precursor Z + 2 Thiocarboxy-[sulfur-carrier protein] <=> Molybdopterin + 2 Sulfur-carrier protein (R09395, EC 2.8.1.12). Catalysed by molybdopterin synthase catalytic subunit: HYN46_05255.
(4) Molybdopterin => Adenylated molybdopterin. ATP + Molybdopterin <=> Diphosphate + Adenylated molybdopterin (R09726, EC 2.7.7.75). Catalysed by molybdopterin adenylyltransferase: moaB (HYN46_05600).
(5) Adenylated molybdopterin => Molybdoenzyme molybdenum cofactor. Adenylated molybdopterin + Molybdate <=> Molybdoenzyme molybdenum cofactor + AMP + H2O (R09735, EC 2.10.1.1). Catalysed by molybdopterin molybdotransferase: HYN46_09675.

[Adenine ribonucleotide biosynthesis, IMP => ADP,ATP (module M00049, complete in this genome)]
(1) IMP => N6-(1,2-Dicarboxyethyl)-AMP. GTP + IMP + L-Aspartate <=> GDP + Orthophosphate + N6-(1,2-Dicarboxyethyl)-AMP (R01135, EC 6.3.4.4). Catalysed by adenylosuccinate synthase: HYN46_05695.
(2) N6-(1,2-Dicarboxyethyl)-AMP => AMP. N6-(1,2-Dicarboxyethyl)-AMP <=> Fumarate + AMP (R01083, EC 4.3.2.2). Catalysed by adenylosuccinate lyase: HYN46_05225.
(3) AMP => ADP. ATP + AMP <=> 2 ADP (R00127, EC 2.7.4.3). Catalysed by adenylate kinase: HYN46_10150.
(4) ADP => ATP. ATP + NDP <=> ADP + Nucleoside triphosphate (R00331, EC 2.7.4.6). Catalysed by nucleoside-diphosphate kinase: HYN46_09375.

[Lipoic acid biosynthesis, plants and bacteria, octanoyl-ACP => dihydrolipoyl-E2/H (module M00881, complete in this genome)]
(1) Octanoyl-[acp] => [Lipoyl-carrier protein E2]-N6-octanoyl-L-lysine. Octanoyl-[acp] + Lipoyl-carrier protein E2 <=> [Lipoyl-carrier protein E2]-N6-octanoyl-L-lysine + Acyl-carrier protein (R12427, EC 2.3.1.181). Catalysed by lipoyl(octanoyl) transferase: HYN46_09185.
(2) [Lipoyl-carrier protein E2]-N6-octanoyl-L-lysine => Enzyme N6-(dihydrolipoyl)lysine. [Lipoyl-carrier protein E2]-N6-octanoyl-L-lysine + [Fe-S] cluster scaffold protein carrying a [4Fe-4S]2+ cluster + 2 S-Adenosyl-L-methionine + 2 Reduced [2Fe-2S] ferredoxin + 8 H+ <=> Enzyme N6-(dihydrolipoyl)lysine + [Fe-S] cluster scaffold protein + 2 Hydrogen sulfide + 4 Fe2+ + 2 L-Methionine + 2 5'-Deoxyadenosine + 2 Oxidized [2Fe-2S] ferredoxin (R12423, EC 2.8.1.8). Catalysed by lipoyl synthase: lipA (HYN46_07100).
(3) From the substrate of step 1: Octanoyl-[acp] => [Glycine cleavage system H]-N6-octanoyl-L-lysine. Octanoyl-[acp] + Glycine cleavage system H <=> [Glycine cleavage system H]-N6-octanoyl-L-lysine + Acyl-carrier protein (R12428, EC 2.3.1.181). Catalysed by lipoyl(octanoyl) transferase: HYN46_09185.
(4) [Glycine cleavage system H]-N6-octanoyl-L-lysine => Dihydrolipoylprotein. [Glycine cleavage system H]-N6-octanoyl-L-lysine + [Fe-S] cluster scaffold protein carrying a [4Fe-4S]2+ cluster + 2 S-Adenosyl-L-methionine + 2 Reduced [2Fe-2S] ferredoxin + 8 H+ <=> Dihydrolipoylprotein + [Fe-S] cluster scaffold protein + 2 Hydrogen sulfide + 4 Fe2+ + 2 L-Methionine + 2 5'-Deoxyadenosine + 2 Oxidized [2Fe-2S] ferredoxin (R12424, EC 2.8.1.8). Catalysed by lipoyl synthase: lipA.

[Glutathione biosynthesis, glutamate => glutathione (module M00118, complete in this genome)]
(1) L-Glutamate => gamma-L-Glutamyl-L-cysteine. ATP + L-Glutamate + L-Cysteine <=> ADP + Orthophosphate + gamma-L-Glutamyl-L-cysteine (R00894, EC 6.3.2.2). Catalysed by glutamate---cysteine ligase: HYN46_15895.
(2) gamma-L-Glutamyl-L-cysteine => Glutathione. ATP + gamma-L-Glutamyl-L-cysteine + Glycine <=> ADP + Orthophosphate + Glutathione (R00497, EC 6.3.2.3). Catalysed by glutathione synthase: HYN46_01000.

[Pimeloyl-ACP biosynthesis, BioC-BioH pathway, malonyl-ACP => pimeloyl-ACP (module M00572, partly present)]
(1) Malonyl-[acyl-carrier protein] => Malonyl-[acp] methyl ester. S-Adenosyl-L-methionine + Malonyl-[acyl-carrier protein] <=> S-Adenosyl-L-homocysteine + Malonyl-[acp] methyl ester (R09543, EC 2.1.1.197). Catalysed by malonyl-CoA O-methyltransferase: HYN46_01535.
(2) Malonyl-[acp] methyl ester => 3-Ketoglutaryl-[acp] methyl ester. Malonyl-[acp] methyl ester + Malonyl-[acyl-carrier protein] <=> 3-Ketoglutaryl-[acp] methyl ester + CO2 + Acyl-carrier protein (R10115, EC 2.3.1.41). Catalysed by 3-oxoacyl-[acyl-carrier-protein] synthase I: HYN46_08255.
(3) 3-Ketoglutaryl-[acp] methyl ester => 3-Hydroxyglutaryl-[acp] methyl ester. 3-Ketoglutaryl-[acp] methyl ester + NADPH + H+ <=> 3-Hydroxyglutaryl-[acp] methyl ester + NADP+ (R10116, EC 1.1.1.100). Catalysed by 3-oxoacyl-[acyl-carrier protein] reductase: HYN46_03930, HYN46_05960, HYN46_08380, HYN46_15815.
(4) 3-Hydroxyglutaryl-[acp] methyl ester => Enoylglutaryl-[acp] methyl ester. 3-Hydroxyglutaryl-[acp] methyl ester <=> Enoylglutaryl-[acp] methyl ester + H2O (R10117, EC 4.2.1.59). Catalysed by 3-hydroxyacyl-[acyl-carrier-protein] dehydratase: fabZ (HYN46_08850).
(5) Enoylglutaryl-[acp] methyl ester => Glutaryl-[acp] methyl ester. Enoylglutaryl-[acp] methyl ester + NADPH + H+ <=> Glutaryl-[acp] methyl ester + NADP+ (R10118, EC 1.3.1.10). Catalysed by enoyl-[acyl-carrier protein] reductase I: HYN46_07670.
(6) Glutaryl-[acp] methyl ester => 3-Ketopimeloyl-[acp] methyl ester. Glutaryl-[acp] methyl ester + Malonyl-[acyl-carrier protein] <=> 3-Ketopimeloyl-[acp] methyl ester + CO2 + Acyl-carrier protein (R10119, EC 2.3.1.41). Catalysed by 3-oxoacyl-[acyl-carrier-protein] synthase I: HYN46_08255.
(7) 3-Ketopimeloyl-[acp] methyl ester => 3-Hydroxypimeloyl-[acp] methyl ester. 3-Ketopimeloyl-[acp] methyl ester + NADPH + H+ <=> 3-Hydroxypimeloyl-[acp] methyl ester + NADP+ (R10120, EC 1.1.1.100). Catalysed by 3-oxoacyl-[acyl-carrier protein] reductase: HYN46_03930, HYN46_05960, HYN46_08380, HYN46_15815.
(8) 3-Hydroxypimeloyl-[acp] methyl ester => Enoylpimeloyl-[acp] methyl ester. 3-Hydroxypimeloyl-[acp] methyl ester <=> Enoylpimeloyl-[acp] methyl ester + H2O (R10121, EC 4.2.1.59). Catalysed by 3-hydroxyacyl-[acyl-carrier-protein] dehydratase: fabZ.
(9) Enoylpimeloyl-[acp] methyl ester => Pimeloyl-[acyl-carrier protein] methyl ester. Enoylpimeloyl-[acp] methyl ester + NADPH + H+ <=> Pimeloyl-[acyl-carrier protein] methyl ester + NADP+ (R10122, EC 1.3.1.10). Catalysed by enoyl-[acyl-carrier protein] reductase I: HYN46_07670.
(10) Pimeloyl-[acyl-carrier protein] methyl ester => Pimeloyl-[acyl-carrier protein]. Reaction R09725. No gene is listed for this step.

[Riboflavin biosynthesis, plants and bacteria, GTP => riboflavin/FMN/FAD (module M00125, partly present)]
(1) GTP => 2,5-Diamino-6-(5-phospho-D-ribosylamino)pyrimidin-4(3H)-one. GTP + 4 H2O <=> Formate + 2,5-Diamino-6-(5-phospho-D-ribosylamino)pyrimidin-4(3H)-one + 2 Orthophosphate (R00425, EC 3.5.4.25). Catalysed by GTP cyclohydrolase II: ribA (HYN46_12605); 3,4-dihydroxy 2-butanone 4-phosphate synthase / GTP cyclohydrolase II: ribB (HYN46_00515).
(2) 2,5-Diamino-6-(5-phospho-D-ribosylamino)pyrimidin-4(3H)-one => 5-Amino-6-(5'-phosphoribosylamino)uracil. 2,5-Diamino-6-(5-phospho-D-ribosylamino)pyrimidin-4(3H)-one + H2O <=> 5-Amino-6-(5'-phosphoribosylamino)uracil + Ammonia (R03459, EC 3.5.4.26). Catalysed by diaminohydroxyphosphoribosylaminopyrimidine deaminase / 5-amino-6-(5-phosphoribosylamino)uracil reductase: ribD (HYN46_02370).
(3) 5-Amino-6-(5'-phosphoribosylamino)uracil => 5-Amino-6-(5'-phospho-D-ribitylamino)uracil. 5-Amino-6-(5'-phospho-D-ribitylamino)uracil + NADP+ <=> 5-Amino-6-(5'-phosphoribosylamino)uracil + NADPH + H+ (R03458, EC 1.1.1.193). Catalysed by diaminohydroxyphosphoribosylaminopyrimidine deaminase / 5-amino-6-(5-phosphoribosylamino)uracil reductase: ribD.
(4) 5-Amino-6-(5'-phospho-D-ribitylamino)uracil => 5-Amino-6-(1-D-ribitylamino)uracil. Reaction R07280. No gene is listed for this step.
(5) New starting compound: D-Ribulose 5-phosphate => L-3,4-Dihydroxybutan-2-one 4-phosphate. D-Ribulose 5-phosphate <=> L-3,4-Dihydroxybutan-2-one 4-phosphate + Formate (R07281, EC 4.1.99.12). Catalysed by 3,4-dihydroxy 2-butanone 4-phosphate synthase / GTP cyclohydrolase II: ribB.
(6) 5-Amino-6-(1-D-ribitylamino)uracil + L-3,4-Dihydroxybutan-2-one 4-phosphate => 6,7-Dimethyl-8-(D-ribityl)lumazine. 5-Amino-6-(1-D-ribitylamino)uracil + L-3,4-Dihydroxybutan-2-one 4-phosphate <=> 6,7-Dimethyl-8-(D-ribityl)lumazine + 2 H2O + Orthophosphate (R04457, EC 2.5.1.78). Catalysed by 6,7-dimethyl-8-ribityllumazine synthase: HYN46_00510.
(7) 6,7-Dimethyl-8-(D-ribityl)lumazine => Riboflavin. 2 6,7-Dimethyl-8-(D-ribityl)lumazine <=> Riboflavin + 5-Amino-6-(1-D-ribitylamino)uracil (R00066, EC 2.5.1.9). Catalysed by riboflavin synthase: HYN46_02385, HYN46_14915.
(8) Riboflavin => FMN. ATP + Riboflavin <=> ADP + FMN (R00549, EC 2.7.1.26). Catalysed by riboflavin kinase / FMN adenylyltransferase: ribF (HYN46_01650).
(9) FMN => FAD. ATP + FMN <=> Diphosphate + FAD (R00161, EC 2.7.7.2). Catalysed by riboflavin kinase / FMN adenylyltransferase: ribF.

[Ubiquinone biosynthesis, prokaryotes, chorismate (+ polyprenyl-PP) => ubiquinol (module M00117, partly present)]
(1) Chorismate <=> 4-Hydroxybenzoate. 4-Hydroxybenzoate + Pyruvate <=> Chorismate (R01302, EC 4.1.3.40). Catalysed by chorismate lyase: HYN46_05790.
(2) 4-Hydroxybenzoate + all-trans-Polyprenyl diphosphate => 4-Hydroxy-3-polyprenylbenzoate. all-trans-Polyprenyl diphosphate + 4-Hydroxybenzoate <=> 4-Hydroxy-3-polyprenylbenzoate + Diphosphate (R05000, EC 2.5.1.39). Catalysed by 4-hydroxybenzoate polyprenyltransferase: HYN46_05795.
(3) 4-Hydroxy-3-polyprenylbenzoate => 2-Polyprenylphenol. Reaction R04985. No gene is listed for this step.
(4) 2-Polyprenylphenol => 2-Polyprenyl-6-hydroxyphenol. 2-Polyprenylphenol + NADPH + H+ + Oxygen <=> 2-Polyprenyl-6-hydroxyphenol + NADP+ + H2O (R08768, EC 1.14.13.240). Catalysed by 2-polyprenylphenol 6-hydroxylase: HYN46_06150.
(5) 2-Polyprenyl-6-hydroxyphenol => 2-Polyprenyl-6-methoxyphenol. 2-Polyprenyl-6-hydroxyphenol + S-Adenosyl-L-methionine <=> 2-Polyprenyl-6-methoxyphenol + S-Adenosyl-L-homocysteine (R08769, EC 2.1.1.222). Catalysed by 2-polyprenyl-6-hydroxyphenyl methylase / 3-demethylubiquinone-9 3-methyltransferase: HYN46_01705.
(6) 2-Polyprenyl-6-methoxyphenol => 2-Methoxy-6-all-trans-polyprenyl-1,4-benzoquinol. 2-Polyprenyl-6-methoxyphenol + Oxygen <=> 2-Methoxy-6-all-trans-polyprenyl-1,4-benzoquinol + H2O (R12658, EC 1.14.13.-). Catalysed by 2-octaprenyl-6-methoxyphenol hydroxylase: HYN46_06145.
(7) 2-Methoxy-6-all-trans-polyprenyl-1,4-benzoquinol => 5-Methoxy-2-methyl-3-(all-trans-polyprenyl)benzene-1,4-diol. S-Adenosyl-L-methionine + 2-Methoxy-6-all-trans-polyprenyl-1,4-benzoquinol <=> S-Adenosyl-L-homocysteine + 5-Methoxy-2-methyl-3-(all-trans-polyprenyl)benzene-1,4-diol (R09737, EC 2.1.1.201). Catalysed by demethylmenaquinone methyltransferase / 2-methoxy-6-polyprenyl-1,4-benzoquinol methylase: HYN46_13305.
(8) 5-Methoxy-2-methyl-3-(all-trans-polyprenyl)benzene-1,4-diol => 3-Demethylubiquinol. 5-Methoxy-2-methyl-3-(all-trans-polyprenyl)benzene-1,4-diol + Reduced acceptor + Oxygen <=> 3-Demethylubiquinol + Acceptor + H2O (R12067, EC 1.14.99.60). Catalysed by 3-demethoxyubiquinol 3-hydroxylase: HYN46_07545.
(9) 3-Demethylubiquinol => Ubiquinol. S-Adenosyl-L-methionine + 3-Demethylubiquinol <=> S-Adenosyl-L-homocysteine + Ubiquinol (R12657, EC 2.1.1.64). Catalysed by 2-polyprenyl-6-hydroxyphenyl methylase / 3-demethylubiquinone-9 3-methyltransferase: HYN46_01705.

[De novo pyrimidine biosynthesis, glutamine (+ PRPP) => UMP (module M00051, partly present)]
(1) L-Glutamine => Carbamoyl phosphate. 2 ATP + L-Glutamine + HCO3- + H2O <=> 2 ADP + Orthophosphate + L-Glutamate + Carbamoyl phosphate (R00575, EC 6.3.5.5). Catalysed by carbamoyl-phosphate synthase large subunit: HYN46_10245; carbamoyl-phosphate synthase small subunit: HYN46_10240.
(2) Carbamoyl phosphate => N-Carbamoyl-L-aspartate. Carbamoyl phosphate + L-Aspartate <=> Orthophosphate + N-Carbamoyl-L-aspartate (R01397, EC 2.1.3.2). Catalysed by aspartate carbamoyltransferase catalytic subunit: HYN46_09040.
(3) N-Carbamoyl-L-aspartate => (S)-Dihydroorotate. (S)-Dihydroorotate + H2O <=> N-Carbamoyl-L-aspartate (R01993, EC 3.5.2.3). Catalysed by dihydroorotase: HYN46_09035, HYN46_09875.
(4) (S)-Dihydroorotate => Orotate. (S)-Dihydroorotate + Quinone <=> Orotate + Hydroquinone (R01868, EC 1.3.5.2). Catalysed by dihydroorotate dehydrogenase: HYN46_05190.
(5) Orotate + 5-Phospho-alpha-D-ribose 1-diphosphate => Orotidine 5'-phosphate. Orotidine 5'-phosphate + Diphosphate <=> Orotate + 5-Phospho-alpha-D-ribose 1-diphosphate (R01870, EC 2.4.2.10). Catalysed by orotate phosphoribosyltransferase: HYN46_00995.
(6) Orotidine 5'-phosphate => UMP. Orotidine 5'-phosphate <=> UMP + CO2 (R00965, EC 4.1.1.23). Catalysed by orotidine-5'-phosphate decarboxylase: HYN46_05635.

[Pyridoxal phosphate biosynthesis, erythrose-4P => pyridoxal-P (module M00124, partly present)]
(1) D-Erythrose 4-phosphate <=> 4-Phospho-D-erythronate. Reaction R01825. No gene is listed for this step.
(2) 4-Phospho-D-erythronate <=> 2-Oxo-3-hydroxy-4-phosphobutanoate. 4-Phospho-D-erythronate + NAD+ <=> 2-Oxo-3-hydroxy-4-phosphobutanoate + NADH + H+ (R04210, EC 1.1.1.290). Catalysed by erythronate-4-phosphate dehydrogenase: HYN46_04105.
(3) 2-Oxo-3-hydroxy-4-phosphobutanoate <=> O-Phospho-4-hydroxy-L-threonine. O-Phospho-4-hydroxy-L-threonine + 2-Oxoglutarate <=> 2-Oxo-3-hydroxy-4-phosphobutanoate + L-Glutamate (R05085, EC 2.6.1.52). Catalysed by phosphoserine aminotransferase: HYN46_08550.
(4) O-Phospho-4-hydroxy-L-threonine => 2-Amino-3-oxo-4-phosphonooxybutyrate. O-Phospho-4-hydroxy-L-threonine + NAD+ <=> 2-Amino-3-oxo-4-phosphonooxybutyrate + NADH + H+ (R05681, EC 1.1.1.262). Catalysed by 4-hydroxythreonine-4-phosphate dehydrogenase: pdxA (HYN46_02290).
(5) 2-Amino-3-oxo-4-phosphonooxybutyrate => 3-Amino-2-oxopropyl phosphate. 2-Amino-3-oxo-4-phosphonooxybutyrate <=> 3-Amino-2-oxopropyl phosphate + CO2 (R07406, EC 1.1.1.262). Catalysed by 4-hydroxythreonine-4-phosphate dehydrogenase: pdxA.
(6) 3-Amino-2-oxopropyl phosphate => Pyridoxine phosphate. 3-Amino-2-oxopropyl phosphate + 1-Deoxy-D-xylulose 5-phosphate <=> Pyridoxine phosphate + Orthophosphate + 2 H2O (R05838, EC 2.6.99.2). Catalysed by pyridoxine 5-phosphate synthase: HYN46_07785.
(7) Pyridoxine phosphate => Pyridoxal phosphate. Pyridoxine phosphate + Oxygen <=> Hydrogen peroxide + Pyridoxal phosphate (R00278, EC 1.4.3.5). Catalysed by pyridoxamine 5'-phosphate oxidase: pdxH (HYN46_11840).

[Thiamine biosynthesis, prokaryotes, AIR (+ DXP/tyrosine) => TMP/TPP (module M00127, partly present)]
(1) Sulfur-carrier protein => Adenylyl-[sulfur-carrier protein]. Reaction R07459. No gene is listed for this step.
(2) Adenylyl-[sulfur-carrier protein] => Thiocarboxy-[sulfur-carrier protein]. Reaction R07461. No gene is listed for this step.
(3) New starting compound: L-Tyrosine => Iminoglycine. Reaction R10246. No gene is listed for this step.
(4) 1-Deoxy-D-xylulose 5-phosphate + Iminoglycine + Thiocarboxy-[sulfur-carrier protein] => 2-[(2R,5Z)-2-Carboxy-4-methylthiazol-5(2H)-ylidene]ethyl phosphate. 1-Deoxy-D-xylulose 5-phosphate + Iminoglycine + Thiocarboxy-[sulfur-carrier protein] <=> 2-[(2R,5Z)-2-Carboxy-4-methylthiazol-5(2H)-ylidene]ethyl phosphate + Sulfur-carrier protein + 2 H2O (R10247, EC 2.8.1.10). Catalysed by thiazole synthase: HYN46_06405.
(5) 2-[(2R,5Z)-2-Carboxy-4-methylthiazol-5(2H)-ylidene]ethyl phosphate => 2-(2-Carboxy-4-methylthiazol-5-yl)ethyl phosphate. Reaction R09977. No gene is listed for this step.
(6) New starting compound: Aminoimidazole ribotide => 4-Amino-2-methyl-5-(phosphooxymethyl)pyrimidine. Aminoimidazole ribotide + S-Adenosyl-L-methionine <=> 4-Amino-2-methyl-5-(phosphooxymethyl)pyrimidine + 5'-Deoxyadenosine + L-Methionine + Formate + CO (R03472, EC 4.1.99.17). Catalysed by phosphomethylpyrimidine synthase: HYN46_16295.
(7) 4-Amino-2-methyl-5-(phosphooxymethyl)pyrimidine => 4-Amino-5-hydroxymethyl-2-methylpyrimidine diphosphate. ATP + 4-Amino-2-methyl-5-(phosphooxymethyl)pyrimidine <=> ADP + 4-Amino-5-hydroxymethyl-2-methylpyrimidine diphosphate (R04509, EC 2.7.4.7). Catalysed by hydroxymethylpyrimidine/phosphomethylpyrimidine kinase: HYN46_03970.
(8) 4-Amino-5-hydroxymethyl-2-methylpyrimidine diphosphate + 2-(2-Carboxy-4-methylthiazol-5-yl)ethyl phosphate => Thiamin monophosphate. 4-Amino-5-hydroxymethyl-2-methylpyrimidine diphosphate + 2-(2-Carboxy-4-methylthiazol-5-yl)ethyl phosphate <=> Thiamin monophosphate + Diphosphate + CO2 (R10712, EC 2.5.1.3). Catalysed by thiamine-phosphate pyrophosphorylase: HYN46_06270.
(9) Thiamin monophosphate => Thiamin diphosphate. ATP + Thiamin monophosphate <=> ADP + Thiamin diphosphate (R00617, EC 2.7.4.16). Catalysed by thiamine-monophosphate kinase: thiL (HYN46_00500).

[C1-unit interconversion, prokaryotes (module M00140, partly present)]
(1) Tetrahydrofolate => 5,10-Methylenetetrahydrofolate. 5,10-Methylenetetrahydrofolate + Glycine + H2O <=> Tetrahydrofolate + L-Serine (R00945, EC 2.1.2.1). Catalysed by glycine hydroxymethyltransferase: HYN46_04160.
(2) 5,10-Methylenetetrahydrofolate <=> 5,10-Methenyltetrahydrofolate. 5,10-Methylenetetrahydrofolate + NADP+ <=> 5,10-Methenyltetrahydrofolate + NADPH (R01220, EC 1.5.1.5). Catalysed by methylenetetrahydrofolate dehydrogenase (NADP+) / methenyltetrahydrofolate cyclohydrolase: folD (HYN46_10665).
(3) 5,10-Methenyltetrahydrofolate <=> 10-Formyltetrahydrofolate. 5,10-Methenyltetrahydrofolate + H2O <=> 10-Formyltetrahydrofolate + H+ (R01655, EC 3.5.4.9). Catalysed by methylenetetrahydrofolate dehydrogenase (NADP+) / methenyltetrahydrofolate cyclohydrolase: folD.
(4) 10-Formyltetrahydrofolate => Tetrahydrofolate. Reaction R00943. No gene is listed for this step.

[Further reactions]
  1,4-Dihydroxy-2-naphthoyl-CoA => 1,4-Dihydroxy-2-naphthoate. 1,4-Dihydroxy-2-naphthoyl-CoA + H2O <=> 1,4-Dihydroxy-2-naphthoate + CoA (R07262, EC 3.1.2.28). Catalysed by 1,4-dihydroxy-2-naphthoyl-CoA hydrolase: HYN46_05155.
  Demethylmenaquinol => Menaquinol. Demethylmenaquinol + S-Adenosyl-L-methionine <=> Menaquinol + S-Adenosyl-L-homocysteine (R09736, EC 2.1.1.163). Catalysed by demethylmenaquinone methyltransferase / 2-methoxy-6-polyprenyl-1,4-benzoquinol methylase: HYN46_13305.
  Cob(II)yrinate a,c diamide => Adenosyl cobyrinate a,c diamide. 2 ATP + 2 Cob(II)yrinate a,c diamide + [Reduced NADPH---hemoprotein reductase] <=> 2 Triphosphate + 2 Adenosyl cobyrinate a,c diamide + [Oxidized NADPH---hemoprotein reductase] (R12184, EC 2.5.1.17). Catalysed by cob(I)alamin adenosyltransferase: HYN46_03740.
  Coproporphyrin III => Fe-coproporphyrin III. Fe-coproporphyrin III + 2 H+ <=> Coproporphyrin III + Fe2+ (R11329, EC 4.99.1.9). Catalysed by protoporphyrin/coproporphyrin ferrochelatase: HYN46_12170.
  D-Glucose 1-phosphate => UDP-glucose. UTP + D-Glucose 1-phosphate <=> Diphosphate + UDP-glucose (R00289, EC 2.7.7.9). Catalysed by UTP--glucose-1-phosphate uridylyltransferase: galU (HYN46_01840), HYN46_16365.
  3-Aminopropanal => beta-Alanine. 3-Aminopropanal + NAD+ + H2O <=> beta-Alanine + NADH + H+ (R00904, EC 1.2.1.3). Catalysed by aldehyde dehydrogenase (NAD+): HYN46_09855.
  8-Amino-7-(carboxyamino)nonanoate => Dethiobiotin. 8-Amino-7-(carboxyamino)nonanoate + ATP <=> Dethiobiotin + ADP + Orthophosphate (R12934, EC 6.3.3.3). Catalysed by dethiobiotin synthetase: bioD.
  Chorismate => 4-Amino-4-deoxychorismate. Chorismate + L-Glutamine <=> 4-Amino-4-deoxychorismate + L-Glutamate (R01716, EC 2.6.1.85). Catalysed by para-aminobenzoate synthetase component I: pabB (HYN46_01420).
  4-Amino-4-deoxychorismate => 4-Aminobenzoate. 4-Amino-4-deoxychorismate <=> 4-Aminobenzoate + Pyruvate (R05553, EC 4.1.3.38). Catalysed by 4-amino-4-deoxychorismate lyase: pabC (HYN46_09240).
  Phylloquinone => Phylloquinol. Phylloquinone + NADH + H+ <=> Phylloquinol + NAD+ (R03816, EC 1.6.5.2). Catalysed by NAD(P)H dehydrogenase (quinone): HYN46_04750, HYN46_08835, HYN46_09045.
  Heme => Heme O. Heme + H2O + trans,trans-Farnesyl diphosphate <=> Heme O + Diphosphate (R07411, EC 2.5.1.141). Catalysed by heme o synthase: HYN46_05555.
  GTP => 7,8-Dihydroneopterin 3'-triphosphate. GTP + H2O <=> 7,8-Dihydroneopterin 3'-triphosphate + Formate (R00424, EC 3.5.4.16). Catalysed by GTP cyclohydrolase IA: folE.
  7,8-Dihydroneopterin 3'-triphosphate => 6-Pyruvoyltetrahydropterin. 7,8-Dihydroneopterin 3'-triphosphate <=> 6-Pyruvoyltetrahydropterin + Triphosphate (R04286, EC 4.2.3.12). Catalysed by 6-pyruvoyltetrahydropterin/6-carboxytetrahydropterin synthase: HYN46_08015.
  4-Methyl-5-(2-phosphooxyethyl)thiazole + 4-Amino-5-hydroxymethyl-2-methylpyrimidine diphosphate => Thiamin monophosphate. 4-Amino-5-hydroxymethyl-2-methylpyrimidine diphosphate + 4-Methyl-5-(2-phosphooxyethyl)thiazole <=> Diphosphate + Thiamin monophosphate (R03223, EC 2.5.1.3). Catalysed by thiamine-phosphate pyrophosphorylase: HYN46_06270.
  Menaquinone => Menaquinol. Menaquinone + H+ + NADH <=> Menaquinol + NAD+ (R02964, EC 1.6.5.2). Catalysed by NAD(P)H dehydrogenase (quinone): HYN46_04750, HYN46_08835, HYN46_09045.
  NAD+ => NADP+. ATP + NAD+ <=> ADP + NADP+ (R00104, EC 2.7.1.23). Catalysed by NAD+ kinase: HYN46_05710.
  Dihydrofolate <=> Folate. Dihydrofolate + NAD+ <=> Folate + NADH + H+ (R02235, EC 1.5.1.3). Catalysed by dihydrofolate reductase: HYN46_00665.
  Folate => Tetrahydrofolate. Tetrahydrofolate + 2 NAD+ <=> Folate + 2 NADH + 2 H+ (R00937, EC 1.5.1.3). Catalysed by dihydrofolate reductase: HYN46_00665.
  Tetrahydrofolate <=> THF-L-glutamate. ATP + Tetrahydrofolate + L-Glutamate <=> ADP + Orthophosphate + THF-L-glutamate (R00942, EC 6.3.2.17). Catalysed by dihydrofolate synthase / folylpolyglutamate synthase: HYN46_03775.
  Folate => Tetrahydrofolate. Tetrahydrofolate + 2 NADP+ <=> Folate + 2 NADPH + 2 H+ (R00940, EC 1.5.1.3). Catalysed by dihydrofolate reductase: HYN46_00665.
  Dihydrofolate <=> Folate. Dihydrofolate + NADP+ <=> Folate + NADPH + H+ (R02236, EC 1.5.1.3). Catalysed by dihydrofolate reductase: HYN46_00665.
  4-Amino-5-hydroxymethyl-2-methylpyrimidine => 4-Amino-2-methyl-5-(phosphooxymethyl)pyrimidine. ATP + 4-Amino-5-hydroxymethyl-2-methylpyrimidine <=> ADP + 4-Amino-2-methyl-5-(phosphooxymethyl)pyrimidine (R03471, EC 2.7.1.49). Catalysed by hydroxymethylpyrimidine/phosphomethylpyrimidine kinase: HYN46_03970.
  Enzyme N6-(dihydrolipoyl)lysine <=> Enzyme N6-(lipoyl)lysine. Enzyme N6-(dihydrolipoyl)lysine + NAD+ <=> Enzyme N6-(lipoyl)lysine + NADH + H+ (R07618, EC 1.8.1.4). Catalysed by dihydrolipoyl dehydrogenase: lpdA (HYN46_04345), HYN46_10275.
  L-Methionine => S-Adenosyl-L-methionine. Orthophosphate + Diphosphate + S-Adenosyl-L-methionine <=> ATP + L-Methionine + H2O (R00177, EC 2.5.1.6). Catalysed by S-adenosylmethionine synthetase: HYN46_06605.
  Cob(I)alamin => Cobamide coenzyme. ATP + Cob(I)alamin <=> Triphosphate + Cobamide coenzyme (R01492, EC 2.5.1.17). Catalysed by cob(I)alamin adenosyltransferase: HYN46_03740.
  L-Cysteine => [Enzyme]-S-sulfanylcysteine. [Enzyme]-cysteine + L-Cysteine <=> [Enzyme]-S-sulfanylcysteine + L-Alanine (R07460, EC 2.8.1.7). Catalysed by cysteine desulfurase: HYN46_06730.
  7,8-Dihydrobiopterin => Tetrahydrobiopterin. Tetrahydrobiopterin + NADP+ <=> 7,8-Dihydrobiopterin + NADPH + H+ (R11765, EC 1.5.1.3). Catalysed by dihydrofolate reductase: HYN46_00665.
  THF-polyglutamate <=> THF-polyglutamate. ATP + THF-polyglutamate(n) + L-Glutamate <=> ADP + Orthophosphate + THF-polyglutamate(n+1) (R04241, EC 6.3.2.17). Catalysed by dihydrofolate synthase / folylpolyglutamate synthase: HYN46_03775.

[Modules complete in this genome]
  Tetrahydrofolate biosynthesis, GTP => THF (M00126)
  Adenine ribonucleotide biosynthesis, IMP => ADP,ATP (M00049)
  Pyrimidine ribonucleotide biosynthesis, UMP => UDP/UTP,CDP/CTP (M00052)
  NAD biosynthesis, aspartate => quinolinate => NAD (M00115)
  Glutathione biosynthesis, glutamate => glutathione (M00118)
  Pantothenate biosynthesis, valine/L-aspartate => pantothenate (M00119)
  Coenzyme A biosynthesis, pantothenate => CoA (M00120)
  Heme biosynthesis, plants and bacteria, glutamate => heme (M00121)
  Biotin biosynthesis, pimeloyl-ACP/CoA => biotin (M00123)
  Siroheme biosynthesis, glutamyl-tRNA => siroheme (M00846)
  Lipoic acid biosynthesis, plants and bacteria, octanoyl-ACP => dihydrolipoyl-E2/H (M00881)
  Molybdenum cofactor biosynthesis, GTP => molybdenum cofactor (M00880)
